239935.2189 (emmamglass/ProbioticsAndWomensHealth): genome-scale metabolic model of Akkermansia muciniphila
File 239935.2189.sbml in the GitHub repository emmamglass/ProbioticsAndWomensHealth.

The model has 1021 reactions, 1086 metabolites and 708 genes. Metabolites by compartment: cytosol 1037, extracellular 49.
The model file names no subsystems; reactions are grouped by the subsystem or pathway that their identifiers have in BiGG, VMH, KEGG or MetaCyc, so a group may be only a fragment of its pathway.

Subsystems (reactions, genes):
- Reactions with no subsystem: 107, 111
- Purine metabolism: 65, 65
- Exchange and demand reactions: 50, 0
- Fatty acid biosynthesis: 43, 12
- Transport: 41, 0
- Pyrimidine metabolism: 40, 33
- Porphyrin and chlorophyll metabolism: 26, 24
- Glycine, serine and threonine metabolism: 24, 23
- Arginine and proline metabolism: 23, 21
- Glycolysis / Gluconeogenesis: 22, 27
- Ubiquinone and other terpenoid-quinone biosynthesis: 19, 22
- Cysteine and methionine metabolism: 19, 21
- Phenylalanine, tyrosine and tryptophan biosynthesis: 19, 26
- Galactose metabolism: 18, 28
- Valine, leucine and isoleucine biosynthesis: 17, 11
- Lipopolysaccharide biosynthesis: 17, 19
- Folate biosynthesis: 16, 15
- Amino sugar and nucleotide sugar metabolism: 16, 27
- Fructose and mannose metabolism: 15, 21
- One carbon pool by folate: 15, 11
- Pantothenate and CoA biosynthesis: 14, 16
- Lysine biosynthesis: 14, 14
- Alanine, aspartate and glutamate metabolism: 14, 18
- Nicotinate and nicotinamide metabolism: 14, 18
- Citrate cycle (TCA cycle): 13, 15
- Terpenoid backbone biosynthesis: 12, 11
- Starch and sucrose metabolism: 12, 18
- Valine, leucine and isoleucine degradation: 11, 8
- Riboflavin metabolism: 11, 10
- Glycerophospholipid metabolism: 11, 9
- Chlorocyclohexane and chlorobenzene degradation: 10, 4
- Pentose phosphate pathway: 10, 10
- Histidine metabolism: 9, 10
- Thiamine metabolism: 9, 14
- Pyruvate metabolism: 9, 11
- Tryptophan metabolism: 9, 7
- Vitamin B6 metabolism: 8, 4
- Phenylalanine metabolism: 8, 10
- Peptidoglycan biosynthesis: 8, 8
- Chloroalkane and chloroalkene degradation: 8, 5
- Glyoxylate and dicarboxylate metabolism: 7, 15
- Butanoate metabolism: 7, 4
- Fatty acid elongation: 7, 2
- Methane metabolism: 6, 8
- Streptomycin biosynthesis: 6, 9
- Selenocompound metabolism: 6, 13
- Drug metabolism - other enzymes: 6, 5
- Glucosinolate biosynthesis: 6, 1
- Biotin metabolism: 5, 4
- Fatty Acid Degradation: 5, 2
- Glycerolipid metabolism: 5, 7
- Sulfur metabolism: 5, 4
- Sphingolipid metabolism: 4, 33
- Nitrogen metabolism: 4, 6
- Monoterpenoid biosynthesis: 4, 1
- Inositol phosphate metabolism: 4, 5
- Benzoate degradation: 4, 6
- Taurine and hypotaurine metabolism: 3, 2
- D-Alanine metabolism: 3, 4
- Glutathione metabolism: 3, 2
- D-Glutamine and D-glutamate metabolism: 3, 5
- Drug metabolism - cytochrome P450: 3, 1
- Nitrotoluene degradation: 3, 4
- Lipoic acid metabolism: 3, 3
- Aminobenzoate degradation: 3, 3
- beta-Alanine metabolism: 3, 4
- fatty acid beta-oxidation II (peroxisome): 3, 1
- Carotenoid biosynthesis: 3, 1
- Propanoate metabolism: 2, 2
- Steroid biosynthesis: 2, 1
- Cyanoamino acid metabolism: 2, 4
- Naphthalene degradation: 2, 1
- Tyrosine metabolism: 2, 2
- Carbon fixation in photosynthetic organisms: 2, 2
- Sesquiterpenoid and triterpenoid biosynthesis: 2, 3
- Styrene degradation: 2, 3
- Phosphonate and phosphinate metabolism: 2, 2
- Xylene degradation: 2, 1
- Pentose and glucuronate interconversions: 2, 2
- Biosynthesis of ansamycins: 2, 2
- Caprolactam degradation: 2, 2
- Fluorobenzoate degradation: 2, 2
- Toluene degradation: 2, 2
- Aminoacyl-tRNA biosynthesis: 2, 4
- capsaicin biosynthesis: 2, 0
- cyanate degradation: 1, 2
- molybdenum cofactor biosynthesis: 1, 3
- superpathway of ergosterol biosynthesis I: 1, 1
- Biosynthesis of unsaturated fatty acids: 1, 5
- Phenylpropanoid biosynthesis: 1, 4
- C5-Branched dibasic acid metabolism: 1, 2
- lactose degradation II: 1, 13
- Glycosphingolipid biosynthesis - ganglio series: 1, 13
- Metabolism of xenobiotics by cytochrome P450: 1, 1
- Retinol metabolism: 1, 1
- S-methyl-5'-thioadenosine degradation III: 1, 1
- glycerol degradation V: 1, 1
- enterobacterial common antigen biosynthesis: 1, 2
- superpathway of (Kdo)2-lipid A biosynthesis: 1, 1
- superpathway of cytosolic glycolysis (plants), pyruvate dehydrogenase and TCA cycle: 1, 3
- Kdo transfer to lipid IVA III (Chlamydia): 1, 2
- Limonene and pinene degradation: 1, 1
- pyruvate fermentation to acetate and lactate I: 1, 4
- superpathway of seleno-compound metabolism: 1, 2
- Ascorbate and aldarate metabolism: 1, 1
- Biosynthesis of type II polyketide products: 1, 1
- Steroid hormone biosynthesis: 1, 1
- Ether lipid metabolism: 1, 1
- poly(ribitol phosphate) wall teichoic acid biosynthesis I (B. subtilis): 1, 0
- oleoresin monoterpene volatiles biosynthesis: 1, 0
- nitrogen fixation I (ferredoxin): 1, 0
- iron reduction and absorption: 1, 0
- indole-3-acetate degradation: 1, 0
- nitrite-dependent anaerobic methane oxidation: 1, 0
- nitrogen fixation II (flavodoxin): 1, 0
- L-methionine biosynthesis IV (archaea): 1, 0
- superpathway of phospholipid biosynthesis I (bacteria): 1, 0
- nitrate reduction I (denitrification): 1, 0
- L-lysine biosynthesis I: 1, 0
- 4-aminophenol degradation: 1, 0
- rubber biosynthesis: 1, 0
- 1,3-propanediol biosynthesis (engineered): 1, 0

Biomass reaction Biomass Reaction: 0.4 Protein biosynthesis + 0.15 RNA transcription + 0.05 DNA replication + 0.05 Lipid + 0.2 Cell Wall polymer + 0.2 Cofactor Pool + 20 H2O + 20 ATP => Biomass + 20 ADP + 20 Phosphate